Peptide metabolism in Homo sapiens
Subsystem of blankName (saracardoso/Metabolic_Models), a genome-scale metabolic model of Homo sapiens. It holds 242 reactions.

1. Metabolism (Formation/Degradation) of AlaArgCys
   2 H2O + Alanyl-Arginyl-Cysteine ⇌ alanine + arginine + cysteine  (cytosol)

2. Metabolism (Formation/Degradation) of AlaArgGly
   2 H2O + Alanyl-Arginyl-Glycine ⇌ alanine + arginine + glycine  (cytosol)

3. Metabolism (Formation/Degradation) of AlaAsnLeu
   2 H2O + Alanyl-Asparaginyl-Leucine ⇌ alanine + asparagine + leucine  (cytosol)

4. Metabolism (Formation/Degradation) of AlaGlyLys
   2 H2O + Alanyl-Glycyl-Lysine ⇌ alanine + glycine + lysine  (cytosol)

5. Metabolism (Formation/Degradation) of AlaHisAla
   2 H2O + Alanyl-Histidyl-Alanine ⇌ 2 alanine + histidine  (cytosol)

6. Metabolism (Formation/Degradation) of AlaLysThr
   2 H2O + Alanyl-Lysine-Threonine ⇌ alanine + lysine + threonine  (cytosol)

7. Metabolism (Formation/Degradation) of ArgAlaPhe
   2 H2O + Arginyl-Alanine-Phenylalanine ⇌ alanine + arginine + phenylalanine  (cytosol)

8. Metabolism (Formation/Degradation) of ArgAlaThr
   2 H2O + Arginyl-Alanyl-Threonine ⇌ alanine + arginine + threonine  (cytosol)

9. Metabolism (Formation/Degradation) of AspAlaArg
   2 H2O + Asparaginyl-Alanyl-Arginine ⇌ alanine + arginine + aspartate  (cytosol)

10. Metabolism (Formation/Degradation) of GluTrpAla
   2 H2O + Glutamyl-Tryptophanyl-Alanine ⇌ alanine + glutamate + tryptophan  (cytosol)

11. Metabolism (Formation/Degradation) of HisGlnAla
   2 H2O + Histidyl-Glutaminyl-Alanine ⇌ alanine + glutamine + histidine  (cytosol)

12. Metabolism (Formation/Degradation) of HisLysAla
   2 H2O + Histidyl-Lysyl-Alanine ⇌ alanine + histidine + lysine  (cytosol)

13. Metabolism (Formation/Degradation) of LeuAlaArg
   2 H2O + Leucyl-Alanyl-Arginine ⇌ alanine + arginine + leucine  (cytosol)

14. Metabolism (Formation/Degradation) of PheLysAla
   2 H2O + Phenylalanyl-Lysyl-Alanine ⇌ alanine + lysine + phenylalanine  (cytosol)

15. Metabolism (Formation/Degradation) of SerArgAla
   2 H2O + Seryl-Arginyl-Alanine ⇌ alanine + arginine + serine  (cytosol)

16. Metabolism (Formation/Degradation) of TrpAlaPro
   2 H2O + Tryptophanyl-Alanyl-Proline ⇌ alanine + proline + tryptophan  (cytosol)

17. Metabolism (Formation/Degradation) of TrpArgAla
   2 H2O + Tryptophanyl-Arginyl-Alanine ⇌ alanine + arginine + tryptophan  (cytosol)

18. Metabolism (Formation/Degradation) of TyrAla
   H2O + Tyrosyl-Alanine ⇌ alanine + tyrosine  (cytosol)

19. Metabolism (Formation/Degradation) of TyrAlaPhe
   2 H2O + Tyrosyl-Alaninyl-Phenylalanine ⇌ alanine + phenylalanine + tyrosine  (cytosol)

20. Metabolism (Formation/Degradation) of ArgLeuPhe
   2 H2O + Arginyl-Leucyl-Phenylalanine ⇌ arginine + leucine + phenylalanine  (cytosol)

21. Metabolism (Formation/Degradation) of ArgAlaAla
   arginine + D-alanyl-D-alanine ⇌ H2O + Arginyl-Alanyl-Alanine  (cytosol)

22. Metabolism (Formation/Degradation) of ArgArg
   H2O + Arginyl-Arginine ⇌ 2 arginine  (cytosol)

23. Metabolism (Formation/Degradation) of ArgArgLys
   2 H2O + Arginyl-Arginyl-Lysine ⇌ 2 arginine + lysine  (cytosol)

24. Metabolism (Formation/Degradation) of ArgArgMet
   2 H2O + Arginyl-Arginyl-Metheonine ⇌ 2 arginine + methionine  (cytosol)

25. Metabolism (Formation/Degradation) of ArgCysGly
   2 H2O + Arginyl-Cystinyl-Glycine ⇌ arginine + cysteine + glycine  (cytosol)

26. Metabolism (Formation/Degradation) of ArgCysSer
   2 H2O + Arginyl-Cystinyl-Serine ⇌ arginine + cysteine + serine  (cytosol)

27. Metabolism (Formation/Degradation) of ArgGluGlu
   2 H2O + Arginyl-Glutamyl-Glutamate ⇌ arginine + 2 glutamate  (cytosol)

28. Metabolism (Formation/Degradation) of ArgGluPro
   2 H2O + Arginyl-Glutamyl-Proline ⇌ arginine + glutamate + proline  (cytosol)

29. Metabolism (Formation/Degradation) of ArgGlyGly
   arginine + Glycyl-Glycine ⇌ H2O + Arginyl-Glycyl-Glycine  (cytosol)

30. Metabolism (Formation/Degradation) of ArgHisThr
   2 H2O + Arginyl-Histidyl-Threonine ⇌ arginine + histidine + threonine  (cytosol)

31. Metabolism (Formation/Degradation) of ArgLysAsp
   2 H2O + Arginyl-Lysyl-Aspartate ⇌ arginine + aspartate + lysine  (cytosol)

32. Metabolism (Formation/Degradation) of ArgPheArg
   2 H2O + Arginyl-Phenylalanine-Arginine ⇌ 2 arginine + phenylalanine  (cytosol)

33. Metabolism (Formation/Degradation) of ArgProMet
   2 H2O + Arginyl-Prolyl-Methionine ⇌ arginine + methionine + proline  (cytosol)

34. Metabolism (Formation/Degradation) of ArgProThr
   2 H2O + Arginyl-Prolyl-Threonine ⇌ arginine + proline + threonine  (cytosol)

35. Metabolism (Formation/Degradation) of ArgSerSer
   2 H2O + Arginyl-Seryl-Serine ⇌ arginine + 2 serine  (cytosol)

36. Metabolism (Formation/Degradation) of ArgtyrVal
   2 H2O + Argtyrval ⇌ arginine + tyrosine + valine  (cytosol)

37. Metabolism (Formation/Degradation) of ArgValCys
   2 H2O + Arginyl-Valyl-Cysteine ⇌ arginine + cysteine + valine  (cytosol)

38. Metabolism (Formation/Degradation) of ArgValTrp
   2 H2O + Arginyl-Valyl-Tryptophan ⇌ arginine + tryptophan + valine  (cytosol)

39. Metabolism (Formation/Degradation) of AsnAsnArg
   2 H2O + Asparaginyl-Asparaginyl-Arginine ⇌ arginine + 2 asparagine  (cytosol)

40. Metabolism (Formation/Degradation) of GluArgLeu
   2 H2O + Glutaminyl-Arginyl-Leucine ⇌ arginine + glutamate + leucine  (cytosol)

41. Metabolism (Formation/Degradation) of HisArgCys
   2 H2O + Histidyl-Arginyl-Cysteine ⇌ arginine + cysteine + histidine  (cytosol)

42. Metabolism (Formation/Degradation) of HisArgSer
   2 H2O + Histidyl-Arginyl-Serine ⇌ arginine + histidine + serine  (cytosol)

43. Metabolism (Formation/Degradation) of HisPheArg
   2 H2O + Histidyl-Phenylalanyl-Arginine ⇌ arginine + histidine + phenylalanine  (cytosol)

44. Metabolism (Formation/Degradation) of IleArgIle
   2 H2O + Isoleucyl-Arginyl-Isoleucine ⇌ arginine + 2 isoleucine  (cytosol)

45. Metabolism (Formation/Degradation) of IleGlyArg
   2 H2O + Isolecyl-Glycyl-Arginine ⇌ arginine + glycine + isoleucine  (cytosol)

46. Metabolism (Formation/Degradation) of IleSerArg
   2 H2O + Isolecyl-Seryl-Arginine ⇌ arginine + isoleucine + serine  (cytosol)

47. Metabolism (Formation/Degradation) of LeuProArg
   2 H2O + Leucyl-Prolyl-Arginine ⇌ arginine + leucine + proline  (cytosol)

48. Metabolism (Formation/Degradation) of LeuTrpArg
   2 H2O + Leucyl-Tryptophanyl-Arginine ⇌ arginine + leucine + tryptophan  (cytosol)

49. Metabolism (Formation/Degradation) of LysArgLeu
   H+ + 2 H2O + Lysyl-Arginyl-Leucine ⇌ arginine + leucine + lysine  (cytosol)

50. Metabolism (Formation/Degradation) of LysTrpArg
   2 H2O + Lysyl-Tryptophanyl-Arginine ⇌ arginine + lysine + tryptophan  (cytosol)

51. Metabolism (Formation/Degradation) of MetArgLeu
   2 H2O + Methionyl-Arginyl-Leucine ⇌ arginine + leucine + methionine  (cytosol)

52. Metabolism (Formation/Degradation) of MetGlyArg
   2 H2O + Methionyl-Glycyl-Arginine ⇌ arginine + glycine + methionine  (cytosol)

53. Metabolism (Formation/Degradation) of MetPheArg
   2 H2O + Methionyl-Phenylalanyl-Arginine ⇌ arginine + methionine + phenylalanine  (cytosol)

54. Metabolism (Formation/Degradation) of PheProArg
   2 H2O + Phenylalanyl-Prolyl-Arginine ⇌ arginine + phenylalanine + proline  (cytosol)

55. Metabolism (Formation/Degradation) of ProArgAsp
   2 H2O + Prolyl-Arginyl-Aspartate ⇌ arginine + aspartate + proline  (cytosol)

56. Metabolism (Formation/Degradation) of ProArgCys
   2 H2O + Prolyl-Arginyl-Cysteine ⇌ arginine + cysteine + proline  (cytosol)

57. Metabolism (Formation/Degradation) of ProLeuArg
   2 H2O + Prolyl-Leucyl-Arginine ⇌ arginine + leucine + proline  (cytosol)

58. Metabolism (Formation/Degradation) of ProProArg
   2 H2O + Prolyl-Prolyl-Arginine ⇌ arginine + 2 proline  (cytosol)

59. Metabolism (Formation/Degradation) of SerArgTrp
   2 H2O + Seryl-Arginyl-Tryptophan ⇌ arginine + serine + tryptophan  (cytosol)

60. Metabolism (Formation/Degradation) of SerCysArg
   2 H2O + Seryl-Cysteinyl-Arginine ⇌ arginine + cysteine + serine  (cytosol)

61. Metabolism (Formation/Degradation) of ThrArgtyr
   2 H2O + Threonyl-Arginyl-Tyrosine ⇌ arginine + threonine + tyrosine  (cytosol)

62. Metabolism (Formation/Degradation) of ThrIleArg
   2 H2O + Threonyl-Isoleucyl-Arginine ⇌ arginine + isoleucine + threonine  (cytosol)

63. Metabolism (Formation/Degradation) of ThrMetArg
   2 H2O + Threonyl-Methionyl-Arginine ⇌ arginine + methionine + threonine  (cytosol)

64. Metabolism (Formation/Degradation) of ThrPheArg
   2 H2O + Threonyl-Phenylalanyl-Arginine ⇌ arginine + phenylalanine + threonine  (cytosol)

65. Metabolism (Formation/Degradation) of ThrSerArg
   2 H2O + Threonyl-Seryl-Arginine ⇌ arginine + serine + threonine  (cytosol)

66. Metabolism (Formation/Degradation) of ThrThrArg
   2 H2O + Threonyl-Threonyl-Arginine ⇌ arginine + 2 threonine  (cytosol)

67. Metabolism (Formation/Degradation) of TrpMetArg
   2 H2O + Tryptophanyl-Methionyl-Arginine ⇌ arginine + methionine + tryptophan  (cytosol)

68. Metabolism (Formation/Degradation) of TyrArgGlu
   2 H2O + Tyrosyl-Arginyl-Glutamate ⇌ arginine + glutamate + tyrosine  (cytosol)

69. Metabolism (Formation/Degradation) of TyrArgSer
   2 H2O + Tyrosyl-Arginyl-Serine ⇌ arginine + serine + tyrosine  (cytosol)

70. Metabolism (Formation/Degradation) of TyrAspArg
   2 H2O + Tyrosyl-Aspartyl-Arginine ⇌ arginine + aspartate + tyrosine  (cytosol)

71. Metabolism (Formation/Degradation) of TyrLeuArg
   2 H2O + Tyrosyl-Leucyl-Arginine ⇌ arginine + leucine + tyrosine  (cytosol)

72. Metabolism (Formation/Degradation) of ValArgGly
   2 H2O + Valyl-Arginyl-Glycine ⇌ arginine + glycine + valine  (cytosol)

73. Metabolism (Formation/Degradation) of ValPheArg
   2 H2O + Valyl-Phenylalanyl-Arginine ⇌ arginine + phenylalanine + valine  (cytosol)

74. Metabolism (Formation/Degradation) of ValSerArg
   2 H2O + Valyl-Seryl-Arginine ⇌ arginine + serine + valine  (cytosol)

75. Metabolism (Formation/Degradation) of CysSerMet
   2 H2O + Cystyl-Seryl-Methionine ⇌ cysteine + methionine + serine  (cytosol)

76. Metabolism (Formation/Degradation) of AsnCysCys
   2 H2O + Asparaginyl-Cysteinyl-Cysteine ⇌ asparagine + 2 cysteine  (cytosol)

77. Metabolism (Formation/Degradation) of AsnMetPro
   2 H2O + Asparaginyl-Methionyl-Proline ⇌ asparagine + methionine + proline  (cytosol)

78. Metabolism (Formation/Degradation) of AsnPheAsp
   2 H2O + Asparaginyl-Phenylalanyl-Aspartate ⇌ asparagine + aspartate + phenylalanine  (cytosol)

79. Metabolism (Formation/Degradation) of AsnPheCys
   2 H2O + Asparaginyl-Phenylalanyl-Cysteine ⇌ asparagine + cysteine + phenylalanine  (cytosol)

80. Metabolism (Formation/Degradation) of AsntyrGly
   2 H2O + Asparaginyl-Tyrosyl-Glycine ⇌ asparagine + glycine + tyrosine  (cytosol)

81. Metabolism (Formation/Degradation) of AsntyrPhe
   2 H2O + Asparaginyl-Tyrosyl-Phenylalanine ⇌ asparagine + phenylalanine + tyrosine  (cytosol)

82. Metabolism (Formation/Degradation) of AsntyrThr
   2 H2O + Asparaginyl-Tyrosyl-Threonine ⇌ asparagine + threonine + tyrosine  (cytosol)

83. Metabolism (Formation/Degradation) of AspAsnGlu
   2 H2O + Aspartyl-Asparaginyl-Glutamate ⇌ asparagine + aspartate + glutamate  (cytosol)

84. Metabolism (Formation/Degradation) of AspValAsn
   2 H2O + Aspartyl-Valyl-Asparagine ⇌ asparagine + aspartate + valine  (cytosol)

85. Metabolism (Formation/Degradation) of CysAsnMet
   2 H2O + Cystyl-Asparaginyl-Methionine ⇌ asparagine + cysteine + methionine  (cytosol)

86. Metabolism (Formation/Degradation) of CystyrAsn
   2 H2O + Cystyl-Tyrosyl-Asparagine ⇌ asparagine + cysteine + tyrosine  (cytosol)

87. Metabolism (Formation/Degradation) of GlnAsnGln
   2 H2O + Glutaminyl-Asparaginyl-Glutamine ⇌ asparagine + 2 glutamine  (cytosol)

88. Metabolism (Formation/Degradation) of GluAsnLeu
   2 H2O + Glutaminyl-Asparaginyl-Leucine ⇌ asparagine + glutamate + leucine  (cytosol)

89. Metabolism (Formation/Degradation) of GlyHisAsn
   2 H2O + Glycyl-Histidyl-Asparagine ⇌ asparagine + glycine + histidine  (cytosol)

90. Metabolism (Formation/Degradation) of IleAsnHis
   2 H2O + Isoleucyl-Asparaginyl-Histidine ⇌ asparagine + histidine + isoleucine  (cytosol)

91. Metabolism (Formation/Degradation) of LeuAsnAsp
   2 H2O + Leucyl-Asparaginyl-Aspartate ⇌ asparagine + aspartate + leucine  (cytosol)

92. Metabolism (Formation/Degradation) of MetAsntyr
   2 H2O + Methionyl-Asparaginyl-Tyrosine ⇌ asparagine + methionine + tyrosine  (cytosol)

93. Metabolism (Formation/Degradation) of PheAsnMet
   2 H2O + Phenylalanyl-Asparaginyl-Methionine ⇌ asparagine + methionine + phenylalanine  (cytosol)

94. Metabolism (Formation/Degradation) of PhePheAsn
   2 H2O + Phenylalanyl-Phenylalaninyl-Asparagine ⇌ asparagine + 2 phenylalanine  (cytosol)

95. Metabolism (Formation/Degradation) of ProAsnCys
   2 H2O + Prolyl-Asparaginyl-Cysteine ⇌ asparagine + cysteine + proline  (cytosol)

96. Metabolism (Formation/Degradation) of ThrAsntyr
   2 H2O + Threonyl-Asparaginyl-Tyrosine ⇌ asparagine + threonine + tyrosine  (cytosol)

97. Metabolism (Formation/Degradation) of ValHisAsn
   2 H2O + Valyl-Histidyl-Asparagine ⇌ asparagine + histidine + valine  (cytosol)

98. Metabolism (Formation/Degradation) of AspHisCys
   2 H2O + Aspartyl-Histidyl-Cysteine ⇌ aspartate + cysteine + histidine  (cytosol)

99. Metabolism (Formation/Degradation) of AspGlu
   H2O + Aspartyl-Glutamate ⇌ aspartate + glutamate  (cytosol)

100. Metabolism (Formation/Degradation) of AspGluPro
   2 H2O + Aspartyl-Glutamyl-Proline ⇌ aspartate + glutamate + proline  (cytosol)

101. Metabolism (Formation/Degradation) of AspGluTrp
   2 H2O + Aspartyl-Glutamyl-Tryptophan ⇌ aspartate + glutamate + tryptophan  (cytosol)

102. Metabolism (Formation/Degradation) of AspHisPro
   2 H2O + Aspartyl-Histidyl-Proline ⇌ aspartate + histidine + proline  (cytosol)

103. Metabolism (Formation/Degradation) of AspLysGlu
   2 H2O + Aspartyl-Lysyl-Glutamate ⇌ aspartate + glutamate + lysine  (cytosol)

104. Metabolism (Formation/Degradation) of AspLysHis
   2 H2O + Aspartyl-Lysyl-Histidine ⇌ aspartate + histidine + lysine  (cytosol)

105. Metabolism (Formation/Degradation) of AspMetAsp
   2 H2O + Aspartyl-Methionyl-Aspartate ⇌ 2 aspartate + methionine  (cytosol)

106. Metabolism (Formation/Degradation) of AspProLys
   2 H2O + Aspartyl-Prolyl-Lysine ⇌ aspartate + lysine + proline  (cytosol)

107. Metabolism (Formation/Degradation) of CysAspPhe
   2 H2O + Cystyl-Aspartyl-Phenylalanine ⇌ aspartate + cysteine + phenylalanine  (cytosol)

108. Metabolism (Formation/Degradation) of HisAsp
   H2O + Histidyl-Aspartate ⇌ aspartate + histidine  (cytosol)

109. Metabolism (Formation/Degradation) of IleAsp
   H2O + Isolecyl-Aspartate ⇌ aspartate + isoleucine  (cytosol)

110. Metabolism (Formation/Degradation) of LeuAspLys
   2 H2O + Leucyl-Aspartyl-Lysine ⇌ aspartate + leucine + lysine  (cytosol)

111. Metabolism (Formation/Degradation) of PheAsp
   H2O + Phenylalanyl-Aspartate ⇌ aspartate + phenylalanine  (cytosol)

112. Metabolism (Formation/Degradation) of PheLeuAsp
   2 H2O + Phenylalanyl-Leucyl-Aspartate ⇌ aspartate + leucine + phenylalanine  (cytosol)

113. Metabolism (Formation/Degradation) of TrpAspAsp
   2 H2O + Tryptophanyl-Aspartyl-Aspartate ⇌ 2 aspartate + tryptophan  (cytosol)

114. Metabolism (Formation/Degradation) of TrpValAsp
   2 H2O + Tryptophanyl-Valyl-Aspartate ⇌ aspartate + tryptophan + valine  (cytosol)

115. Metabolism (Formation/Degradation) of TrpGlyAsp
   2 H2O + Tryptophanyl-Glycyl-Aspartate ⇌ aspartate + glycine + tryptophan  (cytosol)

116. Metabolism (Formation/Degradation) of GlyHisLys
   2 H2O + Glycyl-Histidyl-Lysine ⇌ glycine + histidine + lysine  (cytosol)

117. Metabolism (Formation/Degradation) of GlyLysCys
   2 H2O + Glycyl-Lysyl-Cysteine ⇌ cysteine + glycine + lysine  (cytosol)

118. Metabolism (Formation/Degradation) of CysCys
   H2O + Cystyl-Cysteine ⇌ 2 cysteine  (cytosol)

119. Metabolism (Formation/Degradation) of CysGlnMet
   2 H2O + Cystyl-Glutaminyl-Methionine ⇌ cysteine + glutamine + methionine  (cytosol)

120. Metabolism (Formation/Degradation) of CysGluHis
   2 H2O + Cystyl-Glutamyl-Histidine ⇌ cysteine + glutamate + histidine  (cytosol)

121. Metabolism (Formation/Degradation) of CysGluTrp
   2 H2O + Cystyl-Glutamyl-Tryptophan ⇌ cysteine + glutamate + tryptophan  (cytosol)

122. Metabolism (Formation/Degradation) of CysLeuThr
   2 H2O + Cystyl-Leucyl-Threonine ⇌ cysteine + leucine + threonine  (cytosol)

123. Metabolism (Formation/Degradation) of HisCysCys
   2 H2O + Histidyl-Cystyl-Cysteine ⇌ 2 cysteine + histidine  (cytosol)

124. Metabolism (Formation/Degradation) of LysCysHis
   2 H2O + Lysyl-Cysteinyl-Histidine ⇌ cysteine + histidine + lysine  (cytosol)

125. Metabolism (Formation/Degradation) of ProCys
   H2O + Prolyl-Cysteine ⇌ cysteine + proline  (cytosol)

126. Metabolism (Formation/Degradation) of TyrCysGly
   2 H2O + Tyrosyl-Cysteinyl-Glycine ⇌ cysteine + glycine + tyrosine  (cytosol)

127. Metabolism (Formation/Degradation) of TyrCysThr
   2 H2O + Tyrosyl-Cysteinyl-Threonine ⇌ cysteine + threonine + tyrosine  (cytosol)

128. Metabolism (Formation/Degradation) of GluThr
   H2O + Glutamyl-Threonine ⇌ glutamate + threonine  (cytosol)

129. Metabolism (Formation/Degradation) of GlnProGlu
   2 H2O + Glutaminyl-Prolyl-Glutamate ⇌ glutamate + glutamine + proline  (cytosol)

130. Metabolism (Formation/Degradation) of GlnTrpGlu
   2 H2O + Glutaminyl-Tryptophanyl-Glutamate ⇌ glutamate + glutamine + tryptophan  (cytosol)

131. Metabolism (Formation/Degradation) of GluGlu
   H2O + Glutamyl-Glutamate ⇌ 2 glutamate  (cytosol)

132. Metabolism (Formation/Degradation) of GluIleLys
   2 H2O + Glutamyl-Isoleucyl-Lysine ⇌ glutamate + isoleucine + lysine  (cytosol)

133. Metabolism (Formation/Degradation) of GluLeu
   H2O + Glutamyl-Leucine ⇌ glutamate + leucine  (cytosol)

134. Metabolism (Formation/Degradation) of GluMet
   H2O + Glutamyl-Methionine ⇌ glutamate + methionine  (cytosol)

135. Metabolism (Formation/Degradation) of GluMetHis
   2 H2O + Glutamyl-Methioninyl-Histidine ⇌ glutamate + histidine + methionine  (cytosol)

136. Metabolism (Formation/Degradation) of GluThrLys
   2 H2O + Glutamyl-Threonyl-Lysine ⇌ glutamate + lysine + threonine  (cytosol)

137. Metabolism (Formation/Degradation) of HisGlu
   H2O + Histidyl-Glutamate ⇌ glutamate + histidine  (cytosol)

138. Metabolism (Formation/Degradation) of HisGluGln
   2 H2O + Histidyl-Glutamyl-Glutamine ⇌ glutamate + glutamine + histidine  (cytosol)

139. Metabolism (Formation/Degradation) of HisLysGlu
   2 H2O + Histidyl-Lysyl-Glutamate ⇌ glutamate + histidine + lysine  (cytosol)

140. Metabolism (Formation/Degradation) of IleGlnGlu
   2 H2O + Isolecyl-Glutaminyl-Glutamate ⇌ glutamate + glutamine + isoleucine  (cytosol)

141. Metabolism (Formation/Degradation) of LysGluGlu
   2 H2O + Lysyl-Glutamyl-Glutamate ⇌ 2 glutamate + lysine  (cytosol)

142. Metabolism (Formation/Degradation) of ProGluLys
   2 H2O + Prolyl-Glutamatsyl-Lysine ⇌ glutamate + lysine + proline  (cytosol)

143. Metabolism (Formation/Degradation) of SerGlyGlu
   2 H2O + Seryl-Glycyl-Glutamate ⇌ glutamate + glycine + serine  (cytosol)

144. Metabolism (Formation/Degradation) of ThrGlnGlu
   2 H2O + Threonyl-Glutaminyl-Glutamate ⇌ glutamate + glutamine + threonine  (cytosol)

145. Metabolism (Formation/Degradation) of TrpGluGly
   2 H2O + Tryptophanyl-Glutamyl-Glycine ⇌ glutamate + glycine + tryptophan  (cytosol)

146. Metabolism (Formation/Degradation) of TrpGluLeu
   2 H2O + Tryptophanyl-Glutamyl-Leucine ⇌ glutamate + leucine + tryptophan  (cytosol)

147. Metabolism (Formation/Degradation) of TrpGluPro
   2 H2O + Tryptophanyl-Glutamyl-Proline ⇌ glutamate + proline + tryptophan  (cytosol)

148. Metabolism (Formation/Degradation) of TrpGlutyr
   2 H2O + Tryptophanyl-Glutamyl-Tyrosine ⇌ glutamate + tryptophan + tyrosine  (cytosol)

149. Metabolism (Formation/Degradation) of TrpThrGlu
   2 H2O + Tryptophanyl-Threonyl-Glutamate ⇌ glutamate + threonine + tryptophan  (cytosol)

150. Metabolism (Formation/Degradation) of TyrGlu
   H2O + Tyrosyl-Glutamate ⇌ glutamate + tyrosine  (cytosol)

151. Metabolism (Formation/Degradation) of GlntyrLeu
   2 H2O + Glutaminyl-Tyrosyl-Leucine ⇌ glutamine + leucine + tyrosine  (cytosol)

152. Metabolism (Formation/Degradation) of GlnHisHis
   2 H2O + Glutaminyl-Histidyl-Histidine ⇌ glutamine + 2 histidine  (cytosol)

153. Metabolism (Formation/Degradation) of GlnHisLys
   2 H2O + Glutaminyl-Histidyl-Lysine ⇌ glutamine + histidine + lysine  (cytosol)

154. Metabolism (Formation/Degradation) of GlnLysLys
   2 H2O + Glutaminyl-Lysyl-Lysine ⇌ glutamine + 2 lysine  (cytosol)

155. Metabolism (Formation/Degradation) of GlnLysTrp
   2 H2O + Glutaminyl-Lysyl-Tryptophan ⇌ glutamine + lysine + tryptophan  (cytosol)

156. Metabolism (Formation/Degradation) of HisMetGln
   2 H2O + Histidyl-Methionyl-Glutamine ⇌ glutamine + histidine + methionine  (cytosol)

157. Metabolism (Formation/Degradation) of LysGlnPhe
   2 H2O + Lysyl-Glutaminyl-Phenylalanine ⇌ glutamine + lysine + phenylalanine  (cytosol)

158. Metabolism (Formation/Degradation) of MetGlntyr
   2 H2O + Methionyl-Glutaminyl-Tyrosine ⇌ glutamine + methionine + tyrosine  (cytosol)

159. Metabolism (Formation/Degradation) of PheGlnPhe
   2 H2O + Phenylalanyl-Glutaminyl-Phenylalanine ⇌ glutamine + 2 phenylalanine  (cytosol)

160. Metabolism (Formation/Degradation) of PhetyrGln
   2 H2O + Phenylalanyl-Tyrosinyl-Glutamine ⇌ glutamine + phenylalanine + tyrosine  (cytosol)

161. Metabolism (Formation/Degradation) of ProGlnPro
   2 H2O + Prolyl-Glutaminyl-Proline ⇌ glutamine + 2 proline  (cytosol)

162. Metabolism (Formation/Degradation) of ProValGln
   2 H2O + Prolyl-Valyl-Glutamine ⇌ glutamine + proline + valine  (cytosol)

163. Metabolism (Formation/Degradation) of ThrGlntyr
   2 H2O + Threonyl-Glutaminyl-Tyrosine ⇌ glutamine + threonine + tyrosine  (cytosol)

164. Metabolism (Formation/Degradation) of TrpGlnGln
   2 H2O + Tryptophanyl-Glutaminyl-Glutamine ⇌ 2 glutamine + tryptophan  (cytosol)

165. Metabolism (Formation/Degradation) of TrptyrGln
   2 H2O + Tryptophanyl-Tyrosyl-Glutamine ⇌ glutamine + tryptophan + tyrosine  (cytosol)

166. Metabolism (Formation/Degradation) of HisTrpHis
   2 H2O + Histidyl-Tryptophanyl-Histidine ⇌ 2 histidine + tryptophan  (cytosol)

167. Metabolism (Formation/Degradation) of GlyValHis
   2 H2O + Glycyl-Valyl-Histidine ⇌ glycine + histidine + valine  (cytosol)

168. Metabolism (Formation/Degradation) of GlyLysPhe
   2 H2O + Glycyl-Lysyl-Phenylalanine ⇌ glycine + lysine + phenylalanine  (cytosol)

169. Metabolism (Formation/Degradation) of GlytyrLys
   2 H2O + Glycyl-Tyrosyl-Lysine ⇌ glycine + lysine + tyrosine  (cytosol)

170. Metabolism (Formation/Degradation) of HisGlyLys
   2 H2O + Histidyl-Lysyl-Lysine ⇌ glycine + histidine + lysine  (cytosol)

171. Metabolism (Formation/Degradation) of TrpGlyVal
   2 H2O + Tryptophanyl-Glycyl-Valine ⇌ glycine + tryptophan + valine  (cytosol)

172. Metabolism (Formation/Degradation) of IleTrptyr
   2 H2O + Isolecyl-Tryptophanyl-Tyrosine ⇌ isoleucine + tryptophan + tyrosine  (cytosol)

173. Metabolism (Formation/Degradation) of HisLysIle
   2 H2O + Histidyl-Lysyl-Isoleucine ⇌ histidine + isoleucine + lysine  (cytosol)

174. Metabolism (Formation/Degradation) of HisHisLys
   2 H2O + Histidyl-Histidyl-Lysine ⇌ 2 histidine + lysine  (cytosol)

175. Metabolism (Formation/Degradation) of HisLysThr
   2 H2O + Histidyl-Lysyl-Threonine ⇌ histidine + lysine + threonine  (cytosol)

176. Metabolism (Formation/Degradation) of HisLysVal
   2 H2O + Histidyl-Lysyl-Valine ⇌ histidine + lysine + valine  (cytosol)

177. Metabolism (Formation/Degradation) of HisMet
   H2O + Histidyl-Methionine ⇌ histidine + methionine  (cytosol)

178. Metabolism (Formation/Degradation) of HisProLys
   2 H2O + Histidyl-Prolyl-Lysine ⇌ histidine + lysine + proline  (cytosol)

179. Metabolism (Formation/Degradation) of MetHisLys
   2 H2O + Methionyl-Histidyl-Lysine ⇌ histidine + lysine + methionine  (cytosol)

180. Metabolism (Formation/Degradation) of PheLeuHis
   2 H2O + Phenylalanyl-Leucyl-Histidine ⇌ histidine + leucine + phenylalanine  (cytosol)

181. Metabolism (Formation/Degradation) of ProHis
   H2O + Prolyl-Histidine ⇌ histidine + proline  (cytosol)

182. Metabolism (Formation/Degradation) of ProHistyr
   2 H2O + Prolyl-Histidyl-Tyrosine ⇌ H+ + histidine + proline + tyrosine  (cytosol)

183. Metabolism (Formation/Degradation) of SerLysHis
   2 H2O + Seryl-Lysyl-Histidine ⇌ histidine + lysine + serine  (cytosol)

184. Metabolism (Formation/Degradation) of SerTrpHis
   2 H2O + Seryl-Tryptophanyl-Histidine ⇌ histidine + serine + tryptophan  (cytosol)

185. Metabolism (Formation/Degradation) of ThrHisHis
   2 H2O + Threonyl-Histidinyl-Histidine ⇌ 2 histidine + threonine  (cytosol)

186. Metabolism (Formation/Degradation) of TrpHisMet
   2 H2O + Tryptophanyl-Histidyl-Methionine ⇌ histidine + methionine + tryptophan  (cytosol)

187. Metabolism (Formation/Degradation) of MetMetIle
   2 H2O + Methionyl-Methionyl-Isoleucine ⇌ isoleucine + 2 methionine  (cytosol)

188. Metabolism (Formation/Degradation) of IleProLys
   2 H2O + Isolecyl-Prolyl-Lysine ⇌ isoleucine + lysine + proline  (cytosol)

189. Metabolism (Formation/Degradation) of LysPheIle
   2 H2O + Lysyl-Phenylalanyl-Isoleucine ⇌ isoleucine + lysine + phenylalanine  (cytosol)

190. Metabolism (Formation/Degradation) of LystyrIle
   2 H2O + Lysyl-Tyrosyl-Isoleucine ⇌ isoleucine + lysine + tyrosine  (cytosol)

191. Metabolism (Formation/Degradation) of TrpIleLys
   2 H2O + Tryptophanyl-Isoleucyl-Lysine ⇌ isoleucine + lysine + tryptophan  (cytosol)

192. Metabolism (Formation/Degradation) of TrpIleTrp
   2 H2O + Tryptophanyl-Isoleucyl-Tryptophan ⇌ isoleucine + 2 tryptophan  (cytosol)

193. Metabolism (Formation/Degradation) of TrpThrIle
   2 H2O + Tryptophanyl-Threonyl-Isoleucine ⇌ isoleucine + threonine + tryptophan  (cytosol)

194. Metabolism (Formation/Degradation) of PhePheThr
   2 H2O + Phenylalanyl-Phenylalaninyl-Threonine ⇌ 2 phenylalanine + threonine  (cytosol)

195. Metabolism (Formation/Degradation) of LysValPhe
   2 H2O + Lysyl-Valyl-Phenylalanine ⇌ lysine + phenylalanine + valine  (cytosol)

196. Metabolism (Formation/Degradation) of LysLysLys
   2 H2O + Lysyl-Lysyl-Lysine ⇌ 3 lysine  (cytosol)

197. Metabolism (Formation/Degradation) of LysValTrp
   2 H2O + Lysyl-Valyl-Tryptophan ⇌ lysine + tryptophan + valine  (cytosol)

198. Metabolism (Formation/Degradation) of PheLysPro
   2 H2O + Phenylalanyl-Lysyl-Proline ⇌ lysine + phenylalanine + proline  (cytosol)

199. Metabolism (Formation/Degradation) of PheThrLys
   2 H2O + Phenylalanyl-Threonyl-Lysine ⇌ lysine + phenylalanine + threonine  (cytosol)

200. Metabolism (Formation/Degradation) of PhetyrLys
   2 H2O + Phenylalanyl-Tyrosinyl-Lysine ⇌ lysine + phenylalanine + tyrosine  (cytosol)

201. Metabolism (Formation/Degradation) of ProLysPro
   2 H2O + Prolyl-Lysyl-Proline ⇌ lysine + 2 proline  (cytosol)

202. Metabolism (Formation/Degradation) of ProTrpLys
   2 H2O + Prolyl-Tryptophanyl-Lysine ⇌ lysine + proline + tryptophan  (cytosol)

203. Metabolism (Formation/Degradation) of SerPheLys
   2 H2O + Seryl-Phenylalanyl-Lysine ⇌ lysine + phenylalanine + serine  (cytosol)

204. Metabolism (Formation/Degradation) of TrpLys
   H2O + Tryptophanyl-Lysine ⇌ lysine + tryptophan  (cytosol)

205. Metabolism (Formation/Degradation) of ValLystyr
   2 H2O + Valyl-Lysyl-Tyrosine ⇌ lysine + tyrosine + valine  (cytosol)

206. Metabolism (Formation/Degradation) of Leutyrtyr
   2 H2O + Leucyl-Tyrosyl-Tyrosine ⇌ leucine + 2 tyrosine  (cytosol)

207. Metabolism (Formation/Degradation) of LeuLeuTrp
   2 H2O + Leucyl-Leucyl-Tryptophan ⇌ 2 leucine + tryptophan  (cytosol)

208. Metabolism (Formation/Degradation) of LeuPro
   H2O + Leucyl-Proline ⇌ leucine + proline  (cytosol)

209. Metabolism (Formation/Degradation) of LeuSerTrp
   2 H2O + Leucyl-Seryl-Tryptophan ⇌ leucine + serine + tryptophan  (cytosol)

210. Metabolism (Formation/Degradation) of LeuTrp
   H2O + Leucyl-Tryptophan ⇌ leucine + tryptophan  (cytosol)

211. Metabolism (Formation/Degradation) of LeuVal
   H2O + Leucyl-Valine ⇌ leucine + valine  (cytosol)

212. Metabolism (Formation/Degradation) of PheLeu
   H2O + Phenylalanyl-Leucine ⇌ leucine + phenylalanine  (cytosol)

213. Metabolism (Formation/Degradation) of PheTrpLeu
   2 H2O + Phenylalanyl-Tryptophanyl-Leucine ⇌ leucine + phenylalanine + tryptophan  (cytosol)

214. Metabolism (Formation/Degradation) of TrpLeuVal
   2 H2O + Tryptophanyl-Leucyl-Valine ⇌ leucine + tryptophan + valine  (cytosol)

215. Metabolism (Formation/Degradation) of TrpProLeu
   2 H2O + Tryptophanyl-Prolyl-Leucine ⇌ leucine + proline + tryptophan  (cytosol)

216. Metabolism (Formation/Degradation) of ValLeuPhe
   2 H2O + Valyl-Leucyl-Phenylalanine ⇌ leucine + phenylalanine + valine  (cytosol)

217. Metabolism (Formation/Degradation) of MetTrpPhe
   2 H2O + Methionyl-Tryptophanyl-Phenylalanine ⇌ methionine + phenylalanine + tryptophan  (cytosol)

218. Metabolism (Formation/Degradation) of ThrtyrMet
   2 H2O + Threonyl-Tyrosyl-Methionine ⇌ methionine + threonine + tyrosine  (cytosol)

219. Metabolism (Formation/Degradation) of TrpMetVal
   2 H2O + Tryptophanyl-Methionyl-Valine ⇌ methionine + tryptophan + valine  (cytosol)

220. Metabolism (Formation/Degradation) of TyrValMet
   2 H2O + Tyrosyl-Valyl-Methionine ⇌ methionine + tyrosine + valine  (cytosol)

221. Metabolism (Formation/Degradation) of Phetyr
   H2O + Phenylalanyl-Tyrosine ⇌ phenylalanine + tyrosine  (cytosol)

222. Metabolism (Formation/Degradation) of PhePhe
   H2O + Phenylalanyl-Phenylalanine ⇌ 2 phenylalanine  (cytosol)

223. Metabolism (Formation/Degradation) of PheSerTrp
   2 H2O + Phenylalanyl-Seryl-Tryptophan ⇌ phenylalanine + serine + tryptophan  (cytosol)

224. Metabolism (Formation/Degradation) of ProPhe
   H2O + Prolyl-Phenylalanine ⇌ phenylalanine + proline  (cytosol)

225. Metabolism (Formation/Degradation) of TrpPhe
   H2O + Tryptophanyl-Phenylalanine ⇌ phenylalanine + tryptophan  (cytosol)

226. Metabolism (Formation/Degradation) of TyrPhetyr
   2 H2O + Tyrosyl-Phenylalanyl-Tyrosine ⇌ phenylalanine + 2 tyrosine  (cytosol)

227. Metabolism (Formation/Degradation) of TyrTrpPhe
   2 H2O + Tyrosyl-Tryptophanyl-Phenylalanine ⇌ phenylalanine + tryptophan + tyrosine  (cytosol)

228. Metabolism (Formation/Degradation) of ValTrpPhe
   2 H2O + Valyl-Tryptophanyl-Phenylalanine ⇌ phenylalanine + tryptophan + valine  (cytosol)

229. Metabolism (Formation/Degradation) of ProTrpThr
   2 H2O + Prolyl-Tryptophanyl-Threonine ⇌ proline + threonine + tryptophan  (cytosol)

230. Metabolism (Formation/Degradation) of ProProPro
   2 H2O + Prolyl-Prolyl-Proline ⇌ 3 proline  (cytosol)

231. Metabolism (Formation/Degradation) of TrpProVal
   2 H2O + Tryptophanyl-Prolyl-Valine ⇌ proline + tryptophan + valine  (cytosol)

232. Metabolism (Formation/Degradation) of ValProTrp
   2 H2O + Valyl-Prolyl-Tryptophan ⇌ proline + tryptophan + valine  (cytosol)

233. Metabolism (Formation/Degradation) of TrpGlyLeu
   tryptophan + Glycylleucine ⇌ H2O + Tryptophanyl-Glycyl-Leucine  (cytosol)

234. Metabolism (Formation/Degradation) of TrpGlyPhe
   tryptophan + Glycyl-Phenylalanine ⇌ H2O + Tryptophanyl-Glycyl-Phenylalanine  (cytosol)

235. Metabolism (Formation/Degradation) of TrpProGly
   tryptophan + L-Prolinylglycine ⇌ H+ + H2O + Tryptophanyl-Prolyl-Glycine  (cytosol)

236. Metabolism (Formation/Degradation) of TrpSertyr
   2 H2O + Tryptophanyl-Seryl-Tyrosine ⇌ serine + tryptophan + tyrosine  (cytosol)

237. Metabolism (Formation/Degradation) of TrpThrtyr
   2 H2O + Tryptophanyl-Threonyl-Tyrosine ⇌ threonine + tryptophan + tyrosine  (cytosol)

238. Metabolism (Formation/Degradation) of TyrThr
   H2O + Tyrosyl-Threonine ⇌ threonine + tyrosine  (cytosol)

239. Metabolism (Formation/Degradation) of Trptyrtyr
   2 H2O + Tryptophanyl-Tyrosyl-Tyrosine ⇌ tryptophan + 2 tyrosine  (cytosol)

240. Metabolism (Formation/Degradation) of ValTrpVal
   2 H2O + Valyl-Tryptophanyl-Valine ⇌ tryptophan + 2 valine  (cytosol)

241. Metabolism (Formation/Degradation) of ValVal
   H2O + Valyl-Valine ⇌ 2 valine  (cytosol)

242. Metabolism (Formation/Degradation) of Tyrtyr
   H2O + Tyrosyl-Tyrosine ⇌ 2 tyrosine  (cytosol)